Generated by homology with MetaCyc database (JunGeng/Microbiota-D3): methyl tert-butyl ether degradation
Organism: Lachnospiraceae bacterium
3 reactions and 7 genes.

reaction | equation | compartment | EC | gene rule | PMID
acetyl-CoA C-acetyltransferase;acetoacetyl-CoA thiolase;acetyl-CoA acetyltransferase;acetoacetyl-CoA beta-ketothiolase | 2 acetyl-CoA <=> acetoacetyl-CoA + coenzyme A | system | 2.3.1.9 | WP_009254800.1 or WP_016360081.1 | -
(S)-3-hydroxybutyryl-CoA dehydrogenase;hydroxybutyryl-coA dehydrogenase;(S)-3-hydroxybutanoyl-CoA dehydrogeanse | NAD+ + (S)-3-hydroxybutanoyl-CoA <=> acetoacetyl-CoA + NADH + H+ | system | 1.1.1.35 | WP_009255232.1 | -
tert-butyl formate deformylase | tert-butyl formate + H2O => tert-butyl alcohol + formate + H+ | system | - | WP_009253336.1 or WP_009254098.1 or WP_016360003.1 or WP_025483704.1 | 23116604

Genes: WP_009254800.1, WP_016360081.1, WP_009255232.1, WP_009253336.1, WP_009254098.1, WP_016360003.1, WP_025483704.1